Methionine and cysteine metabolism in Fulvimarina pelagi DSM 15513
Subsystem of AGORA2 Fulvimarina pelagi DSM 15513, a genome-scale metabolic model of Fulvimarina pelagi DSM 15513, version 2.01. It holds 18 reactions and 17 genes.

1. cystathionine b-lyase, EC 4.4.1.8
   L-cystathionine + H2O => L-homocysteine + Ammonium + Pyruvate  (cytosol)
   Genes: AUL26_RS11155

2. Adenosylhomocysteinase, EC 3.3.1.1
   S-Adenosyl-L-homocysteine + H2O <=> Adenosine + L-homocysteine  (cytosol)
   Genes: AUL26_RS01295

3. O-Acetyl-L-homoserine acetate-lyase, EC 2.5.1.49
   O-Acetyl-L-homoserine + Reduced thioredoxin + thiosulfate(2-) <=> Acetate + H+ + L-homocysteine + Sulfite + Oxidized thioredoxin  (cytosol)
   Genes: AUL26_RS11135 or AUL26_RS14205

4. cysteine synthase (Thiosulfate), EC 2.5.1.47
   O-Acetyl-L-serine + Reduced thioredoxin + thiosulfate(2-) <=> Acetate + L-cysteine + H+ + Sulfite + Oxidized thioredoxin  (cytosol)
   Genes: AUL26_RS15825 or AUL26_RS02605

5. Cysteine Desulfhydrase, EC 4.4.1.1
   L-cysteine + H2O => Hydrogen sulfide + Ammonium + Pyruvate  (cytosol)
   Genes: AUL26_RS11155

6. O-acetylhomoserine (thiol)-lyase, EC 2.5.1.49
   O-Acetyl-L-homoserine + Hydrogen sulfide => Acetate + H+ + L-homocysteine  (cytosol)
   Genes: AUL26_RS14205 or AUL26_RS11135

7. homocysteine S-methyltransferase, EC 2.1.1.10
   S-Adenosyl-L-methionine + L-homocysteine => S-Adenosyl-L-homocysteine + H+ + L-methionine  (cytosol)
   Genes: AUL26_RS15875

8. S-adenosylhomocysteine nucleosidase reversible, EC 3.2.2.9
   S-Adenosyl-L-homocysteine + H2O <=> Adenine + S-Ribosyl-L-homocysteine  (cytosol)
   Genes: AUL26_RS13160 and AUL26_RS13160

9. Methionine Adenosyltransferase, EC 2.5.1.6
   ATP + H2O + L-methionine => S-Adenosyl-L-methionine + phosphate + Diphosphate  (cytosol)
   Genes: AUL26_RS04250

10. L-methionine-S-oxide reductase, reversible, EC 1.8.4.13, 1.8.4.14
   L-Methionine Sulfoxide + Reduced thioredoxin <=> H2O + L-methionine + Oxidized thioredoxin  (cytosol)
   Genes: AUL26_RS17170 or AUL26_RS06310

11. 5-MethyltetrahydrofolateL-homocysteine S-methyltransferase, EC 2.1.1.13
   5-Methyltetrahydrofolate + L-homocysteine <=> H+ + L-methionine + 5,6,7,8-Tetrahydrofolate  (cytosol)
   Genes: AUL26_RS16535

12. Homocysteine Methyltransferase, EC 2.1.1.10
   L-homocysteine + S-Methyl-L-methionine => H+ + 2 L-methionine  (cytosol)
   Genes: AUL26_RS15875

13. cysteine synthase, EC 2.5.1.47
   O-Acetyl-L-serine + Hydrogen sulfide => Acetate + L-cysteine + H+  (cytosol)
   Genes: (AUL26_RS02605 or AUL26_RS15825) or AUL26_RS06445

14. O-succinylhomoserine lyase (H2S), irreversible, EC 4.2.99.9
   Hydrogen sulfide + O-Succinyl-L-homoserine => H+ + L-homocysteine + Succinate  (cytosol)
   Genes: AUL26_RS14205 or AUL26_RS11135

15. homoserine O-trans-acetylase, EC 2.3.1.31
   Acetyl-CoA + L-homoserine <=> O-Acetyl-L-homoserine + CoA  (cytosol)
   Genes: AUL26_RS02260

16. RE3009C
   Phosphoadenosine phosphosulfate + Reduced thioredoxin => 2 H+ + adenosine 3,5-bismonophosphate(4-) + Sulfite + Oxidized thioredoxin  (cytosol)
   Genes: AUL26_RS10945 and AUL26_RS10945

17. Serine acetyltransferase (EC 2.3.1.30)
   Acetyl-CoA + L-serine => O-Acetyl-L-serine + CoA  (cytosol)
   Genes: AUL26_RS02110

18. L-Serine Ammonia-Lyase Ec:4.3.1.17
   L-serine => Ammonium + Pyruvate  (cytosol)
   Genes: AUL26_RS15285 and AUL26_RS15285